SRR9219934.asm1 (Gibbons-Lab/2021_microbiome_course_data): Fatty Acid Degradation
Organism: an organism or community that the file does not name
7 reactions and 10 genes.
The model file names no subsystems; reactions are grouped by the subsystem or pathway that their identifiers have in BiGG, VMH, KEGG or MetaCyc, so a group may be only a fragment of its pathway.

reaction | equation | compartment | EC | gene rule | PMID
Acyl-CoA dehydrogenase (butanoyl-CoA) | Crotonoyl-CoA + H+ + Nicotinamide adenine dinucleotide - reduced -> Butanoyl-CoA + Nicotinamide adenine dinucleotide | cytosol | 1.3.1.44, 1.3.1.9, 1.3.99.2 | k141_40_158 | -
Acyl-CoA dehydrogenase (hexanoyl-CoA) | H+ + Trans-Hex-2-enoyl-CoA + Nicotinamide adenine dinucleotide - reduced <-> Hexanoyl-CoA (n-C6:0CoA) + Nicotinamide adenine dinucleotide | cytosol | 1.3.1.44 | k141_138_131 or k141_40_158 | -
Acyl-CoA dehydrogenase (octanoyl-CoA) | Nicotinamide adenine dinucleotide + Octanoyl-CoA (n-C8:0CoA) <-> H+ + Nicotinamide adenine dinucleotide - reduced + Trans-Oct-2-enoyl-CoA | cytosol | 1.3.99.3 | k141_138_131 or k141_40_158 | -
Fatty acid  CoA ligase  tetradecanoate | ATP + Coenzyme A + Tetradecanoate (n-C14:0) -> AMP + Diphosphate + Tetradecanoyl-CoA (n-C14:0CoA) | cytosol | - | k141_169_193 or k141_169_370 or k141_169_91 or k141_170_116 or k141_31_183 | -
Acyl-CoA dehydrogenase (tetradecanoyl-CoA) | Nicotinamide adenine dinucleotide + Tetradecanoyl-CoA (n-C14:0CoA) <-> H+ + Nicotinamide adenine dinucleotide - reduced + Trans-Tetradec-2-enoyl-CoA | cytosol | 1.3.99.3 | k141_138_131 or k141_40_158 | -
3 hydroxyacyl CoA dehydratase  3 hydroxybutanoyl CoA | (S)-3-Hydroxybutanoyl-CoA <-> (R)-3-Hydroxybutyryl-CoA | cytosol | - | k141_170_135 or k141_60_75 | -
R hydroxy acyl CoA thioesterase  C40 | (R)-3-Hydroxybutyryl-CoA + H2O -> (R)-3-Hydroxybutanoate + Coenzyme A + H+ | cytosol | - | k141_206_41 | -

Genes: k141_40_158, k141_138_131, k141_169_193, k141_169_370, k141_169_91, k141_170_116, k141_31_183, k141_170_135, k141_60_75, k141_206_41